One subsystem of Path2Models BMID000000141256, a genome-scale metabolic model of Burkholderia sp. CCGE1001: 17 reactions and 36 genes.
The model assigns no subsystems; reactions are grouped by the KEGG pathway of their KEGG reaction, so a group may be only a fragment of its pathway. Arrows are two-way because the pipeline did not curate directions.

1. 4-Methylmuconolactone lyase (decyclizing), EC 5.5.1.1, 5.5.1.7
   H(+) + 3-methyl-cis,cis-muconate ⇌ 4-carboxylatomethyl-4-methylbut-2-en-1,4-olide(1-)  (intracellular)
   Genes: BC1001_1338 or BC1001_2044
   KEGG R05300

2. 4-Methylcatechol:oxygen 1,2-oxidoreductase(decyclizing), EC 1.13.11.1
   2 H(+) + 3-methyl-cis,cis-muconate ⇌ dioxygen + 4-methylcatechol  (intracellular)
   Genes: BC1001_0621 or BC1001_1340
   KEGG R05299

3. toluene,NADH:oxygen oxidoreductase (1,2-hydroxylating), EC 1.14.12.11
   H(+) + NADH(2-) + dioxygen + toluene ⇌ toluene-cis-1,2-dihydrodiol + NAD(+)  (intracellular)
   Genes: BC1001_0578 or BC1001_4036 or BC1001_4724 or BC1001_4736
   KEGG R03559

4. 3-hydroxybenzaldehyde:NAD+ oxidoreductase, EC 1.2.1.28, 1.2.1.64
   H2O + 3-hydroxybenzaldehyde + NAD(+) ⇌ H(+) + H(+) + NADH(2-) + 3-hydroxybenzoate  (intracellular)
   Genes: BC1001_4356 or BC1001_4386
   KEGG R07667

5. 3-hydroxybenzaldehyde:NADP+ oxidoreductase, EC 1.2.1.7
   H2O + 3-hydroxybenzaldehyde + NADP(+) ⇌ 2 H(+) + NADPH + 3-hydroxybenzoate  (intracellular)
   Genes: BC1001_4356 or BC1001_4386
   KEGG R07666

6. Benzaldehyde:NAD+ oxidoreductase, EC 1.17.1.4, 1.2.1.21, 1.2.1.24, 1.2.1.28, 1.2.1.29, 1.2.1.3, 1.2.1.36, 1.2.1.39, 1.2.1.5, 1.2.1.64, 1.5.1.12
   H2O + benzaldehyde + NAD(+) ⇌ 2 H(+) + NADH(2-) + benzoate  (intracellular)
   Genes: BC1001_4356 or BC1001_4386 or MetaCyc_GI28_4454_MONOMER
   KEGG R01419, R01486

7. benzaldehyde:NADP+ oxidoreductase, EC 1.2.1.28, 1.2.1.5, 1.2.1.7
   H2O + benzaldehyde + NADP(+) ⇌ 2 H(+) + benzoate + NADPH  (intracellular)
   Genes: BC1001_4356 or BC1001_4386 or MetaCyc_GI28_3432_MONOMER
   KEGG R01420

8. 4-hydroxybenzaldehyde:NAD+ oxidoreductase, EC 1.17.1.4, 1.2.1.28, 1.2.1.64, 1.2.1.67
   H2O + 4-hydroxybenzaldehyde + NAD(+) ⇌ 2 H(+) + NADH(2-) + 4-hydroxybenzoate  (intracellular)
   Genes: BC1001_4356 or BC1001_4386
   KEGG R01293

9. 4-Hydroxybenzaldehyde:NADP+ oxidoreductase, EC 1.2.1.-, 1.2.1.64, 1.2.1.7
   H2O + NADP(+) + 4-hydroxybenzaldehyde ⇌ 2 H(+) + 4-hydroxybenzoate + NADPH  (intracellular)
   Genes: BC1001_4356 or BC1001_4386
   KEGG R01294

10. Toluene,NADPH:oxogen oxidoreductase (3-hydroxylating), EC 1.14.13.-
   H2O + 3-phenylphenol + NADP(+) ⇌ H(+) + dioxygen + NADPH + toluene  (intracellular)
   Genes: BC1001_0472
   KEGG R03562

11. 4-cresol:acceptor oxidoreductase (methyl-hydroxylating), EC 1.17.99.1
   4 reduced ferredoxin + 4-hydroxybenzaldehyde ⇌ 4 oxidized ferredoxin + H2O + 4-methylphenol  (intracellular)
   Genes: BC1001_1419
   KEGG R02675

12. dienelactone hydrolase, EC 3.1.1.45
   H2O + 3-Chloro-2-methyldienelactone ⇌ H(+) + 3-chloro-2-methyl-maleylacetate  (intracellular)
   Genes: BC1001_0120 or BC1001_4670 or BC1001_4949
   KEGG R09220

13. dienelactone hydrolase, EC 3.1.1.-, 3.1.1.45
   H2O + 2-chloro-5-methyl-dienelactone ⇌ H(+) + 2-chloro-5-methyl-maleylacetate  (intracellular)
   Genes: BC1001_0120 or BC1001_4670 or BC1001_4949
   KEGG R09222

14. muconate cycloisomerase, EC 5.5.1.1
   H(+) + 3-methyl-cis,cis-muconate ⇌ 4-carboxylatomethyl-3-methylbut-2-en-1,4-olide(1-)  (intracellular)
   Genes: BC1001_1338 or BC1001_2044
   KEGG R09229

15. 3-methyl-5-oxo-2,5-dihydrofuran-2-acetate delta3-delat2-isomerase, EC 5.3.3.-, 5.3.3.4, 5.5.1.-
   4-carboxylatomethyl-3-methylbut-2-en-1,4-olide(1-) ⇌ 4-methyl-3-oxoadipate-enol-lactone  (intracellular)
   Genes: MetaCyc_GI28_1352_MONOMER
   KEGG R09225

16. R09226, EC 3.1.1.-, 3.1.1.24
   H2O + 4-methyl-3-oxoadipate-enol-lactone ⇌ H(+) + 4-methyl-3-oxoadipate  (intracellular)
   Genes: MetaCyc_GI28_4360_MONOMER
   KEGG R09226

17. R05599, EC 4.2.1.-
   H2O + (E)-2-benzylidenesuccinyl-CoA(5-) ⇌ 2-carboxymethyl-3-hydroxyphenylpropionyl-CoA  (intracellular)
   Genes: MetaCyc_GI28_3823_MONOMER or MetaCyc_GI28_3853_MONOMER or MetaCyc_GI28_3888_MONOMER or MetaCyc_GI28_3889_MONOMER or MetaCyc_GI28_3985_MONOMER or MetaCyc_GI28_4061_MONOMER or MetaCyc_GI28_4699_MONOMER or MetaCyc_GI28_4734_MONOMER or MetaCyc_GI28_215_MONOMER or MetaCyc_GI28_382_MONOMER or MetaCyc_GI28_497_MONOMER or MetaCyc_GI28_1120_MONOMER or MetaCyc_GI28_1336_MONOMER or MetaCyc_GI28_1907_MONOMER or MetaCyc_GI28_2155_MONOMER or MetaCyc_GI28_2662_MONOMER or MetaCyc_GI28_3181_MONOMER
   KEGG R05599

Genes: BC1001_4356, BC1001_4386, BC1001_0578, BC1001_4036, BC1001_4724, BC1001_4736, MetaCyc_GI28_4454_MONOMER, BC1001_1338, BC1001_2044, BC1001_0621, BC1001_1340, BC1001_1419, BC1001_0120, BC1001_4670, BC1001_4949, MetaCyc_GI28_3432_MONOMER, BC1001_0472, MetaCyc_GI28_4360_MONOMER, MetaCyc_GI28_3823_MONOMER, MetaCyc_GI28_3853_MONOMER, MetaCyc_GI28_3888_MONOMER, MetaCyc_GI28_3889_MONOMER, MetaCyc_GI28_3985_MONOMER, MetaCyc_GI28_4061_MONOMER, MetaCyc_GI28_4699_MONOMER, MetaCyc_GI28_4734_MONOMER, MetaCyc_GI28_215_MONOMER, MetaCyc_GI28_382_MONOMER, MetaCyc_GI28_497_MONOMER, MetaCyc_GI28_1120_MONOMER, MetaCyc_GI28_1336_MONOMER, MetaCyc_GI28_1907_MONOMER, MetaCyc_GI28_2155_MONOMER, MetaCyc_GI28_2662_MONOMER, MetaCyc_GI28_3181_MONOMER, MetaCyc_GI28_1352_MONOMER

Subsystem: Toluene degradation